Cardiolipin Biosynthesis CL(18:4(6Z,9Z,12Z,15Z)/16:0/22:5(4Z,7Z,10Z,13Z,16Z)/18:4(6Z,9Z,12Z,15Z)) (SMP0659738)

Organism: Rattus norvegicus
Category: Metabolite Pathway / Metabolic

Summary
Cardiolipin (CL) is an important component of the inner mitochondrial membrane where it constitutes about 20% of the total lipid composition. It is essential for the optimal function of numerous enzymes that are involved in mitochondrial energy metabolism (Wikipedia). Cardiolipin biosynthesis occurs mainly in the mitochondria, but there also exists an alternative synthesis route for CDP-diacylglycerol that takes place in the endoplasmic reticulum. This second route may supplement this pathway. All membrane-localized enzymes are coloured dark green in the image. First, dihydroxyacetone phosphate (or glycerone phosphate) from glycolysis is used by the cytosolic enzyme glycerol-3-phosphate dehydrogenase [NAD(+)] to synthesize sn-glycerol 3-phosphate. Second, the mitochondrial outer membrane enzyme glycerol-3-phosphate acyltransferase esterifies an acyl-group to the sn-1 position of sn-glycerol 3-phosphate to form 1-acyl-sn-glycerol 3-phosphate (lysophosphatidic acid or LPA). Third, the enzyme 1-acyl-sn-glycerol-3-phosphate acyltransferase converts LPA into phosphatidic acid (PA or 1,2-diacyl-sn-glycerol 3-phosphate) by esterifying an acyl-group to the sn-2 position of the glycerol backbone. PA is then transferred to the inner mitochondrial membrane to continue cardiolipin synthesis. Fourth, magnesium-dependent phosphatidate cytidylyltransferase catalyzes the conversion of PA into CDP-diacylglycerol. Fifth, CDP-diacylglycerol--glycerol-3-phosphate 3-phosphatidyltransferase synthesizes phosphatidylglycerophosphate (PGP). Sixth, phosphatidylglycerophosphatase and protein-tyrosine phosphatase dephosphorylates PGP to form phosphatidylglycerol (PG). Last, cardiolipin synthase catalyzes the synthesis of cardiolipin by transferring a phosphatidyl group from a second CDP-diacylglycerol to PG. It requires a divalent metal cation cofactor.

References
PMID 15057822, PMID 22673903, PMID 15489334, PMID 15632090